Nucleotide salvage pathway in Lactobacillus kunkeei DSM 12361 ATCC 700308
Subsystem of AGORA2 Lactobacillus kunkeei DSM 12361 ATCC 700308, a genome-scale metabolic model of Lactobacillus kunkeei DSM 12361 ATCC 700308, version 2.01. It holds 4 reactions and 4 genes.
Reactions are grouped by the subsystem they have in other AGORA2 strains.

1. Adenine Phosphoribosyltransferase (ADPT), EC 2.4.2.7, 2.4.2.8
   Adenine + 5-Phospho-alpha-D-ribose 1-diphosphate => AMP + Diphosphate  (cytoplasm)
   Genes: RZ79_RS04205
   Rhea 16612; KEGG R00190; MetaNetX MNXR95482

2. Guanine Phosphoribosyltransferase (GUAPRT), EC 2.4.2.22, 2.4.2.7, 2.4.2.8
   Guanine + 5-Phospho-alpha-D-ribose 1-diphosphate => GMP + Diphosphate  (cytoplasm)
   Genes: RZ79_RS01585
   Rhea 25427; KEGG R01229; MetaNetX MNXR100409

3. Hypoxanthine Phosphoribosyltransferase (Hypoxanthine) (HXPRT), EC 2.4.2.8
   Hypoxanthine + 5-Phospho-alpha-D-ribose 1-diphosphate => IMP + Diphosphate  (cytoplasm)
   Genes: RZ79_RS01585
   Rhea 17976; KEGG R01132; MetaNetX MNXR100752

4. uracil phosphoribosyltransferase (UPPRT), EC 2.4.2.9
   5-Phospho-alpha-D-ribose 1-diphosphate + uracil => Diphosphate + UMP  (cytoplasm)
   Genes: (RZ79_RS03255 or RZ79_RS02370) and RZ79_RS03255
   KEGG R00966; MetaNetX MNXR105142

Genes: RZ79_RS04205, RZ79_RS01585, RZ79_RS03255, RZ79_RS02370